Cardiolipin Biosynthesis CL(22:6(4Z,7Z,10Z,13Z,16Z,19Z)/18:4(6Z,9Z,12Z,15Z)/16:0/18:2(9Z,12Z)) (SMP0245041)

Organism: Homo sapiens
Category: Metabolite Pathway / Metabolic

Summary:
Cardiolipin (CL) is an important component of the inner mitochondrial membrane where it constitutes about 20% of the total lipid composition. It is essential for the optimal function of numerous enzymes that are involved in mitochondrial energy metabolism (Wikipedia). Cardiolipin biosynthesis occurs mainly in the mitochondria, but there also exists an alternative synthesis route for CDP-diacylglycerol that takes place in the endoplasmic reticulum. This second route may supplement this pathway. All membrane-localized enzymes are coloured dark green in the image. First, dihydroxyacetone phosphate (or glycerone phosphate) from glycolysis is used by the cytosolic enzyme glycerol-3-phosphate dehydrogenase [NAD(+)] to synthesize sn-glycerol 3-phosphate. Second, the mitochondrial outer membrane enzyme glycerol-3-phosphate acyltransferase esterifies an acyl-group to the sn-1 position of sn-glycerol 3-phosphate to form 1-acyl-sn-glycerol 3-phosphate (lysophosphatidic acid or LPA). Third, the enzyme 1-acyl-sn-glycerol-3-phosphate acyltransferase converts LPA into phosphatidic acid (PA or 1,2-diacyl-sn-glycerol 3-phosphate) by esterifying an acyl-group to the sn-2 position of the glycerol backbone. PA is then transferred to the inner mitochondrial membrane to continue cardiolipin synthesis. Fourth, magnesium-dependent phosphatidate cytidylyltransferase catalyzes the conversion of PA into CDP-diacylglycerol. Fifth, CDP-diacylglycerol--glycerol-3-phosphate 3-phosphatidyltransferase synthesizes phosphatidylglycerophosphate (PGP). Sixth, phosphatidylglycerophosphatase and protein-tyrosine phosphatase dephosphorylates PGP to form phosphatidylglycerol (PG). Last, cardiolipin synthase catalyzes the synthesis of cardiolipin by transferring a phosphatidyl group from a second CDP-diacylglycerol to PG. It requires a divalent metal cation cofactor.

Reactions among these elements:
1. Dihydroxyacetone phosphate + NADH => Glycerol 3-phosphate + NAD; catalysed by Glycerol-3-phosphate dehydrogenase [NAD(+)], cytoplasmic (GPD1)
2. Docosahexaenoyl-CoA + Glycerol 3-phosphate => Coenzyme A + LysoPA(22:6(4Z,7Z,10Z,13Z,16Z,19Z)/0:0); catalysed by Glycerol-3-phosphate acyltransferase (GPAM)

Proteins:
Glycerol-3-phosphate dehydrogenase [NAD(+)], cytoplasmic (GPD1, P21695); 1-Acyl-sn-glycerol-3-phosphate acyltransferase epsilon (AGPAT5, Q9NUQ2); Phosphatidate cytidylyltransferase 2 (CDS2, O95674); CDP-diacylglycerol--glycerol-3-phosphate 3-phosphatidyltransferase, mitochondrial (PGS1, Q32NB8); Phosphatidylglycerophosphatase and protein-tyrosine phosphatase 1 (PTPMT1, Q8WUK0); Cardiolipin synthase (CRLS1, Q9UJA2); Glycerol-3-phosphate acyltransferase

Genes in the diagram:
GPAM

Metabolites:
CDP-DG(16:0/18:2(9Z,12Z)); Coenzyme A; Cytidine monophosphate; Cytidine triphosphate; Dihydroxyacetone phosphate; Docosahexaenoyl-CoA; Glycerol 3-phosphate; Hydrogen Ion; LysoPA(22:6(4Z,7Z,10Z,13Z,16Z,19Z)/0:0); NAD; NADH; PA(22:6(4Z,7Z,10Z,13Z,16Z,19Z)/18:4(6Z,9Z,12Z,15Z)); PG(16:0/16:0); Phosphate; Pyrophosphate; Stearidonoyl-CoA; Water

References:
PMID 16678169, PMID 21173190, PMID 22409430, PMID 16460752, PMID 24549054, PMID 7772607, PMID 14702039, PMID 17974005